Reduced_model_CF_ZeLa_P4_Bio146 (LewisLabUCSD/iCHO3K): CHONDROITIN SULFATE DEGRADATION
Organism: an organism or community that the file does not name
38 reactions and 11 genes.

1. chondroitin sulfate A proteoglycan protease, lysosome (endosome)
   h2o + chondroitin sulfate a (galnac4s-glca) proteoglycan → protein-linked serine residue (glycosaminoglycan attachment site) + chondroitin sulfate a (galnac4s-glca), free chain  (lysosome)
   Genes: Hyal1

2. Beta-N-Acetylhexosaminidase A, Lysosomal
   2 h2o + chondroitin sulfate a (galnac4s-glca), free chain → H+ + sulfate + n-acetyl-d-galactosamine + chondroitin sulfate a (galnac4s-glca), degradation product 2  (lysosome)
   Genes: Hexa or (Hexa and LOC100756663 and LOC100756951 and LOC100766960)

3. beta-glucuronidase, lysosomal
   h2o + chondroitin sulfate a (galnac4s-glca), degradation product 2 → d-glucuronate + chondroitin sulfate a (galnac4s-glca), degradation product 3  (lysosome)
   Genes: Gusb

4. N-acetylgalactosamine-4-sulfatase, lysosomal
   h2o + chondroitin sulfate a (galnac4s-glca), degradation product 3 ⇌ H+ + sulfate + chondroitin sulfate a (galnac4s-glca), degradation product 4  (lysosome)
   Genes: Arsb

5. beta-N-acetylhexosaminidase, lysosomal
   h2o + chondroitin sulfate a (galnac4s-glca), degradation product 4 → n-acetyl-d-galactosamine + chondroitin sulfate a (galnac4s-glca), degradation product 5  (lysosome)
   Genes: Hexa or (Hexa and LOC100756663 and LOC100756951 and LOC100766960)

6. degradation of proteoglycan linkage region, lysosomal
   4 h2o + chondroitin sulfate a (galnac4s-glca), degradation product 5 → H+ + 2 d-galactose + d-glucuronate + sulfate + aldehydo-d-xylose  (lysosome)

7. N-acetylgalactosamine-4-sulfatase, lysosomal
   h2o + chondroitin sulfate a (galnac4s-glca), free chain ⇌ H+ + sulfate + chondroitin sulfate a (galnac4s-glca), degradation product 1  (lysosome)
   Genes: Arsb

8. beta-N-acetylhexosaminidase, lysosomal
   h2o + chondroitin sulfate a (galnac4s-glca), degradation product 1 → n-acetyl-d-galactosamine + chondroitin sulfate a (galnac4s-glca), degradation product 2  (lysosome)
   Genes: Hexa or (Hexa and LOC100756663 and LOC100756951 and LOC100766960)

9. N-acetylgalactosamine-4-sulfatase, lysosomal
   h2o + chondroitin sulfate e (galnac4,6dis-glca), free chain ⇌ H+ + sulfate + chondroitin sulfate e (galnac4,6dis-glca), degradation product 1  (lysosome)
   Genes: Arsb

10. N-acetylgalactosamine-6-sulfatase, lysosomal
   h2o + chondroitin sulfate e (galnac4,6dis-glca), degradation product 1 ⇌ H+ + sulfate + chondroitin sulfate e (galnac4,6dis-glca), degradation product 2  (lysosome)
   Genes: Ctsa and Glb1 and Galns and Neu1

11. beta-N-acetylhexosaminidase, lysosomal
   h2o + chondroitin sulfate e (galnac4,6dis-glca), degradation product 2 → n-acetyl-d-galactosamine + chondroitin sulfate e (galnac4,6dis-glca), degradation product 3  (lysosome)
   Genes: Hexa or (Hexa and LOC100756663 and LOC100756951 and LOC100766960)

12. beta-glucuronidase, lysosomal
   h2o + chondroitin sulfate e (galnac4,6dis-glca), degradation product 3 → d-glucuronate + chondroitin sulfate e (galnac4,6dis-glca), degradation product 4  (lysosome)
   Genes: Gusb

13. Beta-N-Acetylhexosaminidase A, Lysosomal
   3 h2o + chondroitin sulfate e (galnac4,6dis-glca), degradation product 4 → 2 H+ + 2 sulfate + n-acetyl-d-galactosamine + chondroitin sulfate e (galnac4,6dis-glca), degradation product 7  (lysosome)
   Genes: Hexa or (Hexa and LOC100756663 and LOC100756951 and LOC100766960)

14. degradation of proteoglycan linkage region, lysosomal
   5 h2o + chondroitin sulfate e (galnac4,6dis-glca), degradation product 7 → 2 H+ + 2 d-galactose + d-glucuronate + 2 sulfate + aldehydo-d-xylose  (lysosome)

15. N-acetylgalactosamine-4-sulfatase, lysosomal
   h2o + chondroitin sulfate e (galnac4,6dis-glca), degradation product 4 ⇌ H+ + sulfate + chondroitin sulfate e (galnac4,6dis-glca), degradation product 5  (lysosome)
   Genes: Arsb

16. N-acetylgalactosamine-6-sulfatase, lysosomal
   h2o + chondroitin sulfate e (galnac4,6dis-glca), degradation product 5 ⇌ H+ + sulfate + chondroitin sulfate e (galnac4,6dis-glca), degradation product 6  (lysosome)
   Genes: Ctsa and Glb1 and Galns and Neu1

17. beta-N-acetylhexosaminidase, lysosomal
   h2o + chondroitin sulfate e (galnac4,6dis-glca), degradation product 6 → n-acetyl-d-galactosamine + chondroitin sulfate e (galnac4,6dis-glca), degradation product 7  (lysosome)
   Genes: Hexa or (Hexa and LOC100756663 and LOC100756951 and LOC100766960)

18. N-acetylgalactosamine-6-sulfatase, lysosomal
   h2o + chondroitin sulfate c (galnac6s-glca), free chain ⇌ H+ + sulfate + chondroitin sulfate c (galnac6s-glca), degradation product 1  (lysosome)
   Genes: Ctsa and Glb1 and Galns and Neu1

19. beta-N-acetylhexosaminidase, lysosomal
   h2o + chondroitin sulfate c (galnac6s-glca), degradation product 1 → n-acetyl-d-galactosamine + chondroitin sulfate c (galnac6s-glca), degradation product 2  (lysosome)
   Genes: Hexa or (Hexa and LOC100756663 and LOC100756951 and LOC100766960)

20. beta-glucuronidase, lysosomal
   h2o + chondroitin sulfate c (galnac6s-glca), degradation product 2 → d-glucuronate + chondroitin sulfate c (galnac6s-glca), degradation product 3  (lysosome)
   Genes: Gusb

21. Beta-N-Acetylhexosaminidase A, Lysosomal
   2 h2o + chondroitin sulfate c (galnac6s-glca), degradation product 3 → H+ + sulfate + n-acetyl-d-galactosamine + chondroitin sulfate c (galnac6s-glca), degradation product 5  (lysosome)
   Genes: Hexa or (Hexa and LOC100756663 and LOC100756951 and LOC100766960)

22. degradation of proteoglycan linkage region, lysosomal
   4 h2o + chondroitin sulfate c (galnac6s-glca), degradation product 5 → H+ + 2 d-galactose + d-glucuronate + sulfate + aldehydo-d-xylose  (lysosome)

23. N-acetylgalactosamine-6-sulfatase, lysosomal
   h2o + chondroitin sulfate c (galnac6s-glca), degradation product 3 ⇌ H+ + sulfate + chondroitin sulfate c (galnac6s-glca), degradation product 4  (lysosome)
   Genes: Ctsa and Glb1 and Galns and Neu1

24. beta-N-acetylhexosaminidase, lysosomal
   h2o + chondroitin sulfate c (galnac6s-glca), degradation product 4 → n-acetyl-d-galactosamine + chondroitin sulfate c (galnac6s-glca), degradation product 5  (lysosome)
   Genes: Hexa or (Hexa and LOC100756663 and LOC100756951 and LOC100766960)

25. N-acetylgalactosamine-6-sulfatase, lysosomal
   h2o + chondroitin sulfate d (glcnac6s-glca2s), free chain ⇌ H+ + sulfate + chondroitin sulfate d (glcnac6s-glca2s), degradation product 1  (lysosome)
   Genes: Ctsa and Glb1 and Galns and Neu1

26. beta-N-acetylhexosaminidase, lysosomal
   h2o + chondroitin sulfate d (glcnac6s-glca2s), degradation product 1 → n-acetyl-d-galactosamine + chondroitin sulfate d (glcnac6s-glca2s), degradation product 2  (lysosome)
   Genes: Hexa or (Hexa and LOC100756663 and LOC100756951 and LOC100766960)

27. glucuronate-2-sulfatase, lysosomal
   h2o + chondroitin sulfate d (glcnac6s-glca2s), degradation product 2 → H+ + sulfate + chondroitin sulfate d (glcnac6s-glca2s), degradation product 3  (lysosome)

28. beta-glucuronidase, lysosomal
   h2o + chondroitin sulfate d (glcnac6s-glca2s), degradation product 3 → d-glucuronate + chondroitin sulfate d (glcnac6s-glca2s), degradation product 4  (lysosome)
   Genes: Gusb

29. Beta-N-Acetylhexosaminidase A, Lysosomal
   2 h2o + chondroitin sulfate d (glcnac6s-glca2s), degradation product 4 → H+ + sulfate + n-acetyl-d-galactosamine + chondroitin sulfate d (glcnac6s-glca2s), degradation product 6  (lysosome)
   Genes: Hexa or (Hexa and LOC100756663 and LOC100756951 and LOC100766960)

30. glucuronate-2-sulfatase, lysosomal
   h2o + chondroitin sulfate d (glcnac6s-glca2s), degradation product 6 → H+ + sulfate + chondroitin sulfate c (galnac6s-glca), degradation product 5  (lysosome)

31. N-acetylgalactosamine-6-sulfatase, lysosomal
   h2o + chondroitin sulfate d (glcnac6s-glca2s), degradation product 4 ⇌ H+ + sulfate + chondroitin sulfate d (glcnac6s-glca2s), degradation product 5  (lysosome)
   Genes: Ctsa and Glb1 and Galns and Neu1

32. beta-N-acetylhexosaminidase, lysosomal
   h2o + chondroitin sulfate d (glcnac6s-glca2s), degradation product 5 → n-acetyl-d-galactosamine + chondroitin sulfate d (glcnac6s-glca2s), degradation product 6  (lysosome)
   Genes: Hexa or (Hexa and LOC100756663 and LOC100756951 and LOC100766960)

33. chondroitin sulfate C proteoglycan protease, lysosome (endosome)
   h2o + chondroitin sulfate c (galnac6s-glca) proteoglycan → protein-linked serine residue (glycosaminoglycan attachment site) + chondroitin sulfate c (galnac6s-glca), free chain  (lysosome)
   Genes: Hyal1

34. Beta-N-Acetylhexosaminidase A, Lysosomal
   2 h2o + chondroitin sulfate c (galnac6s-glca), free chain → H+ + sulfate + n-acetyl-d-galactosamine + chondroitin sulfate c (galnac6s-glca), degradation product 2  (lysosome)
   Genes: Hexa or (Hexa and LOC100756663 and LOC100756951 and LOC100766960)

35. chondroitin sulfate D proteoglycan protease, lysosome (endosome)
   h2o + chondroitin sulfate d (glcnac6s-glca2s) proteoglycan → protein-linked serine residue (glycosaminoglycan attachment site) + chondroitin sulfate d (glcnac6s-glca2s), free chain  (lysosome)
   Genes: Hyal1

36. Beta-N-Acetylhexosaminidase A, Lysosomal
   2 h2o + chondroitin sulfate d (glcnac6s-glca2s), free chain → H+ + sulfate + n-acetyl-d-galactosamine + chondroitin sulfate d (glcnac6s-glca2s), degradation product 2  (lysosome)
   Genes: Hexa or (Hexa and LOC100756663 and LOC100756951 and LOC100766960)

37. chondroitin sulfate E proteoglycan protease, lysosome (endosome)
   h2o + chondroitin sulfate e (galnac4,6dis-glca) proteoglycan → protein-linked serine residue (glycosaminoglycan attachment site) + chondroitin sulfate e (galnac4,6dis-glca), free chain  (lysosome)
   Genes: Hyal1

38. Beta-N-Acetylhexosaminidase A, Lysosomal
   3 h2o + chondroitin sulfate e (galnac4,6dis-glca), free chain → 2 H+ + 2 sulfate + n-acetyl-d-galactosamine + chondroitin sulfate e (galnac4,6dis-glca), degradation product 3  (lysosome)
   Genes: Hexa or (Hexa and LOC100756663 and LOC100756951 and LOC100766960)

Genes: Hyal1, Gusb, Hexa, LOC100756663, LOC100756951, LOC100766960, Arsb, Ctsa, Glb1, Galns, Neu1